One subsystem of Path2Models BMID000000140332, a genome-scale metabolic model of Rhodopseudomonas palustris (strain BisB5): 6 reactions and 13 genes.
The model assigns no subsystems; reactions are grouped by the KEGG pathway of their KEGG reaction, so a group may be only a fragment of its pathway. Arrows are two-way because the pipeline did not curate directions.

- H2O + Myrtenol + an oxidized electron acceptor <=> AH2 + dioxygen + alpha-pinene in the intracellular. alpha-Pinene dehydrogenase (EC 1.14.-.-), encoded by RPD_0041 or RPD_0772 or RPD_1807 or RPD_3440.
- H2O + pinocarveol <=> 2 H(+) + dioxygen + alpha-pinene + 2 e(-) in the intracellular. alpha-Pinene monooxygenase (EC 1.14.-.-), encoded by RPD_0041 or RPD_0772 or RPD_1807 or RPD_3440.
- H2O + perillyl aldehyde + NAD(+) <=> 2 H(+) + NADH(2-) + perillate in the intracellular. Aldehyde:NAD+ oxidoreductase (EC 1.2.1.3), encoded by RPD_2215.
- 3-Hydroxy-2,6-dimethyl-5-methylene-heptanoyl-CoA <=> trans-2-Methyl-5-isopropylhexa-2,5-dienoyl-CoA + H2O in the intracellular. trans-2-Methyl-5-isopropylhexa-2,5-dienoyl-CoA hydro-lyase (EC 4.2.1.17), encoded by RPD_0151 or RPD_0354 or RPD_0807 or RPD_1545 or RPD_1908 or RPD_3300 or RPD_4005.
- 3-Hydroxy-2,6-dimethyl-5-methylene-heptanoyl-CoA <=> cis-2-Methyl-5-isopropylhexa-2,5-dienoyl-CoA + H2O in the intracellular. cis-2-Methyl-5-isopropylhexa-2,5-dienoyl-CoA hydro-lyase (EC 4.2.1.17), encoded by RPD_0151 or RPD_0354 or RPD_0807 or RPD_1545 or RPD_1908 or RPD_3300 or RPD_4005.
- CoA + 2,6-Dimethyl-5-methylene-3-oxo-heptanoyl-CoA <=> propionyl-CoA(4-) + 3-Isopropylbut-3-enoyl-CoA in the intracellular. 2,6-Dimethyl-5-methylene-3-oxo-heptanoyl-CoA C-acetyltransferase (EC 2.3.1.-), encoded by RPD_3819.

Subsystem: Limonene and pinene degradation